2702.507 (emmamglass/bacterialvaginosis_interactions): Butanoate metabolism
Organism: Gardnerella vaginalis
3 reactions and 2 genes.
The model file names no subsystems; reactions are grouped by the subsystem or pathway that their identifiers have in BiGG, VMH, KEGG or MetaCyc, so a group may be only a fragment of its pathway.
The model names genes by KEGG entries, such as gvh:HMPREF9231_0570. These are probably homologs, not this organism's own genes.

1. 4-Hydroxybutanoate:NAD+ oxidoreductase (rxn38972_c), EC 1.1.1.61, 1.2.1.16
   4-Oxobutanoate + NADH + H+ <=> 4-Hydroxybutanoate + NAD  (cytosol)
   Genes: gvh:HMPREF9231_0570

2. rxn02527 (rxn02527_c), EC 1.1.1.-
   Butanal + NADH + H+ <=> n-Butanol + NAD  (cytosol)
   Genes: asx:CDL62_16360

3. ENZRXN-201-RXN (rxn19673_c), EC 1.1.1.-
   NADPH + H+ + Butanal <=> NADP + n-Butanol  (cytosol)
   Genes: asx:CDL62_16360

Genes: gvh:HMPREF9231_0570, asx:CDL62_16360